# Sulfoquinovose metabolism - Salmonella enterica subsp. enterica serovar Gallinarum/pullorum CDC1983-67
KEGG pathway sega00566
Organism: Salmonella enterica subsp. enterica serovar Gallinarum/pullorum CDC1983-67 (Prokaryotes > Bacteria > Enterobacteria > Salmonella)
Genes are placed on KEGG's reference pathway by orthology. The organism may not use every step.
Class: Metabolism > Carbohydrate metabolism

[Sulfoquinovose degradation, sulfoglycolytic Embden-Meyerhof pathway, beta-sulfoquinovose => (S)-DHPS (module M01049, complete in this genome)]
(1) 6-Sulfo-beta-D-quinovose <=> 6-Deoxy-6-sulfo-D-fructose (R10765, EC 5.3.1.31). Catalysed by sulfoquinovose isomerase: SPUCDC_3637.
(2) 6-Deoxy-6-sulfo-D-fructose => 6-Deoxy-6-sulfo-D-fructose 1-phosphate. ATP + 6-Deoxy-6-sulfo-D-fructose <=> ADP + 6-Deoxy-6-sulfo-D-fructose 1-phosphate (R10970, EC 2.7.1.184). Catalysed by sulfofructose kinase: yihV (SPUCDC_3633).
(3) 6-Deoxy-6-sulfo-D-fructose 1-phosphate => (2S)-3-Sulfolactaldehyde. 6-Deoxy-6-sulfo-D-fructose 1-phosphate <=> Glycerone phosphate + (2S)-3-Sulfolactaldehyde (R10760, EC 4.1.2.57). Catalysed by sulfofructosephosphate aldolase: yihT (SPUCDC_3636).
(4) (2S)-3-Sulfolactaldehyde => (2S)-2,3-Dihydroxypropane-1-sulfonate. (2S)-2,3-Dihydroxypropane-1-sulfonate + NAD+ <=> (2S)-3-Sulfolactaldehyde + NADH + H+ (R10719, EC 1.1.1.373). Catalysed by 4-hydroxybutyrate dehydrogenase / sulfolactaldehyde 3-reductase: yihU (SPUCDC_3635).

[Further reactions]
* (2R)-3-Sulfolactate <=> 3-Sulfopyruvate. (2R)-3-Sulfolactate + NAD+ <=> 3-Sulfopyruvate + NADH + H+ (R07136, EC 1.1.1.37). Catalysed by malate dehydrogenase: mdh (SPUCDC_3355).

[Other genes on the map]
* SPUCDC_3638: hypothetical protein [K28636; EC 5.1.3.43]
* yihQ (SPUCDC_3639): putative glycosyl hydrolase [K15922; EC 3.2.1.199]

[Compounds on the reference map, across all species]
Pyruvate; UDP-glucose; D-Glucose; Sulfite; D-Glucose 1-phosphate; D-Xylulose 5-phosphate; Sulfoacetaldehyde; 2-Hydroxyethanesulfonate; Hydroxyacetone; 3-Sulfopyruvate; HSO3-; (S)-3-Sulfolactate; UDP-6-sulfoquinovose; (2R)-3-Sulfolactate; Sulfoquinovosyldiacylglycerol; Sulfoacetate; (R)-2,3-Dihydroxypropane-1-sulfonate; Sulfoacetyl-CoA; 6-Deoxy-6-sulfo-D-fructose; 6-Deoxy-6-sulfo-D-fructose 1-phosphate; 6-Deoxy-6-sulfo-D-glucono-1,5-lactone; 2-Dehydro-3,6-dideoxy-6-sulfo-D-gluconate; (2S)-3-Sulfolactaldehyde; 6-Deoxy-6-sulfo-D-gluconate; 6-Sulfo-alpha-D-quinovose; 6-Sulfo-beta-D-quinovose; (2S)-2,3-Dihydroxypropane-1-sulfonate; 3-Oxopropane-1-sulfonate; 6-Dehydro-D-glucose; 4-Deoxy-4-sulfo-D-erythrose; 4-Deoxy-4-sulfo-D-erythrulose; 3-Hydroxypropane-1-sulfonate; 3-Sulfopropionyl-CoA; 3-Sulfopropionate; 2-Oxo-3-hydroxypropane-1-sulfonate; 2-Dehydro-3,6-dideoxy-6-sulfo-D-galactonate; 6-Deoxy-6-sulfo-D-galactonate; Sulfofucose; 6-Deoxy-6-sulfo-D-galactono-1,5-lactone

[Modules complete in this genome]
* Sulfoquinovose degradation, sulfoglycolytic Embden-Meyerhof pathway, beta-sulfoquinovose => (S)-DHPS (M01049)

[Related pathways]
* Glycolysis / Gluconeogenesis; Taurine and hypotaurine metabolism; Pyruvate metabolism; Propanoate metabolism; Sulfur metabolism
